Taurine and hypotaurine metabolism in Cereibacter sphaeroides
Subsystem of Rhodobacter_sphaeroides_metabolic_model_iRsp1140 (Fxe/biomodels), a genome-scale metabolic model of Cereibacter sphaeroides. It holds 4 reactions and 4 genes.

- Hypotaurine + NAD + H2O ⇌ Taurine + NADH + H in the cytosol. hypotaurine:NAD+ oxidoreductase, encoded by ?.
- Taurine + 2-Oxoglutarate + Oxygen → Sulfite + Aminoacetaldehyde + Succinate + CO2 + H in the cytosol. FAD dependent oxidoreductase, encoded by RSP_4012.
- Taurine + Pyruvate ⇌ Sulfoacetaldehyde + L-Alanine in the cytosol. aminotransferase, encoded by RSP_0943.
- Sulfoacetaldehyde + Orthophosphate → Acetylphosphate + Sulfite + H in the cytosol. sulfoacetaldehyde acetyltransferase, encoded by RSP_4011.